One subsystem of output_orthofinder_from_LF82 (PaulineGHG/aucomana), a genome-scale metabolic model of an organism or community that the file does not name: 4 reactions and 4 genes.

1. adenosine deaminase
   adenosine + H+ + H2O → inosine + ammonium  (cytosol)
   Genes: UTI89_C1811

2. Purine nucleoside phosphorylase deoD-type
   inosine + phosphate ⇌ hypoxanthine + α-D-ribose-1-phosphate  (cytosol)
   Genes: UTI89_C5155

3. hypoxanthine phosphoribosyltransferase
   hypoxanthine + 5-phospho-α-D-ribose 1-diphosphate → IMP + diphosphate  (cytosol)
   Genes: (UTI89_C0138) or (UTI89_C0278)

4. Purine nucleoside phosphorylase deoD-type
   adenosine + phosphate ⇌ adenine + α-D-ribose-1-phosphate  (cytosol)
   Genes: UTI89_C5155

Genes: UTI89_C1811, UTI89_C5155, UTI89_C0138, UTI89_C0278

Subsystem: adenine and adenosine salvage III